One subsystem of Path2Models BMID000000141286, a genome-scale metabolic model of Methanococcus maripaludis (strain S2 / LL): 2 reactions and 2 genes.
The model assigns no subsystems; reactions are grouped by the KEGG pathway of their KEGG reaction, so a group may be only a fragment of its pathway. Arrows are two-way because the pipeline did not curate directions.

1. 2-Hydroxy-5-methyl-cis,cis-muconate 2-Oxo-5-methyl-cis-muconate isomerase, EC 5.3.2.-
   2-Hydroxy-5-methyl-cis,cis-muconate <-> 5-methyl-2-oxo-3-hexene-1,6-dioate  (intracellular)
   Genes: dmpI [MMP0912]

2. acetaldehyde:NAD+ oxidoreductase (CoA-acetylating), EC 1.2.1.10
   H(+) + NADH(2-) + acetyl-CoA(4-) <-> CoA + acetaldehyde + NAD(+)  (intracellular)
   Genes: MetaCyc_GJ77_1460_MONOMER

Subsystem: Xylene degradation